Nitrogen metabolism in Nocardiopsis alba (strain ATCC BAA-2165 / BE74)
Subsystem of Path2Models BMID000000142465, a genome-scale metabolic model of Nocardiopsis alba (strain ATCC BAA-2165 / BE74). It holds 16 reactions and 22 genes.
The model assigns no subsystems; reactions are grouped by the KEGG pathway of their KEGG reaction, so a group may be only a fragment of its pathway. Arrows are two-way because the pipeline did not curate directions.

reaction | equation | compartment | EC | gene rule | PMID
MNXR32767_i: L-Glutamate:ammonia ligase (ADP-forming) | H(+) + L-glutamine zwitterion + ADP + phosphate ⇌ NH4(+) + ATP + L-glutamate | intracellular | 6.3.1.2 | B005_0144 or B005_0158 or B005_2429 or B005_4891 | -
MNXR31609_i: L-Glutamate:NADP+ oxidoreductase (transaminating) | H(+) + 2-oxoglutarate + L-glutamine zwitterion + NADPH ⇌ NADP(+) + 2 L-glutamate | intracellular | 1.4.1.13 | B005_3860 or B005_3861 or B005_0898 or B005_3498 or B005_4766 or B005_3666 | -
MNXR31608_i: L-glutamate:NAD+ oxidoreductase (transaminating) | H(+) + NADH(2-) + 2-oxoglutarate + L-glutamine zwitterion ⇌ NAD(+) + 2 L-glutamate | intracellular | 1.4.1.14 | B005_3860 or B005_3861 or B005_0898 or B005_3498 or B005_4766 or B005_3666 | -
MNXR32818_i: L-glutamate:NAD+ oxidoreductase (deaminating) | H2O + NAD(+) + L-glutamate ⇌ H(+) + NADH(2-) + NH4(+) + 2-oxoglutarate | intracellular | 1.4.1.2, 1.4.1.3, 1.4.1.4 | B005_0898 or B005_4766 or B005_3498 or B005_3860 or B005_3861 | -
MNXR33333_i: L-Glutamate:NADP+ oxidoreductase (deaminating) | H2O + NADP(+) + L-glutamate ⇌ H(+) + NH4(+) + 2-oxoglutarate + NADPH | intracellular | 1.4.1.13, 1.4.1.2, 1.4.1.3, 1.4.1.4 | B005_4766 or B005_0898 or B005_3498 or B005_3860 or B005_3861 | -
MNXR2273_i: Formamide amidohydrolase | formamide + H2O ⇌ NH4(+) + formate | intracellular | 3.5.1.49 | B005_4472 | -
MNXR55793_i: NIRBD-RXN.c | 5 H(+) + 3 NADH(2-) + nitrite ⇌ NH4(+) + 2 H2O + 3 NAD(+) | intracellular | 1.6.6.-, 1.7.1.4 | B005_0242 or B005_0244 | -
MNXR10236_i: nitrite:NAD+ oxidoreductase | H(+) + NADH(2-) + nitrate ⇌ nitrite + H2O + NAD(+) | intracellular | 1.17.3.2, 1.7.1.1, 1.7.1.2 | B005_0245 or B005_2414 or B005_2415 or B005_2416 or B005_2417 | -
MNXR56726_i: nitrite:acceptor oxidoreductase | nitrite + H2O + an oxidized electron acceptor ⇌ nitrate + AH2 | intracellular | 1.7.99.4 | B005_0245 or B005_2414 or B005_2415 or B005_2416 or B005_2417 | -
MNXR7602_i: nitrite:ferredoxin oxidoreductase | nitrite + 2 oxidized ferredoxin + H2O ⇌ 2 reduced ferredoxin + nitrate | intracellular | 1.7.7.2 | B005_0245 or B005_2414 or B005_2415 or B005_2416 or B005_2417 | -
MNXR56716_i: Ammonia:ferredoxin oxidoreductase | 7 H(+) + nitrite + 6 reduced ferredoxin ⇌ NH4(+) + 6 oxidized ferredoxin + 2 H2O | intracellular | 1.7.7.1 | B005_0242 or B005_0244 | -
MNXR55794_i: Nitrite reductase (NAD(P)H) | 5 H(+) + nitrite + 3 NADPH ⇌ NH4(+) + 2 H2O + 3 NADP(+) | intracellular | 1.7.1.4 | B005_0242 or B005_0244 | -
MNXR6576_i: nitrite:NADP+ oxidoreductase | H(+) + nitrate + NADPH ⇌ nitrite + H2O + NADP(+) | intracellular | 1.7.1.1, 1.7.1.2, 1.7.1.3 | B005_0245 or B005_2414 or B005_2415 or B005_2416 or B005_2417 | -
MNXR59104_i: ethylnitronate:oxygen 2-oxidoreductase (nitrite-forming) | H(+) + nitrite + H2O + flavin mononucleotide + acetaldehyde ⇌ FMNH2 + nitroethane + dioxygen | intracellular | 1.13.12.16 | B005_1424 | -
MNXR16264_i: ammonia:ferricytochrome-c oxidoreductase | 6 H(+) + nitrite + 6 ferrocytochrome c ⇌ NH4(+) + 2 H2O + 6 ferricytochrome c | intracellular | 1.7.2.2 | B005_0242 or B005_0244 | -
MNXR2856_i: carbonate hydro-lyase (carbon-dioxide-forming) | H(+) + bicarbonate ⇌ CO(2) + H2O | intracellular | 1.6.5.4, 4.2.1.1 | B005_0385 or B005_1240 or B005_5446 | -

Genes: B005_3860, B005_3861, B005_0898, B005_3498, B005_4766, B005_3666, B005_0144, B005_0158, B005_2429, B005_4891, B005_4472, B005_0245, B005_2414, B005_2415, B005_2416, B005_2417, B005_1424, B005_0242, B005_0244, B005_0385, B005_1240, B005_5446